One subsystem of Lactobacillus gasseri strain 494_LGAS (Tjmoutinho/Lactobacillus), a genome-scale metabolic model of Lactobacillus gasseri: 6 reactions and 2 genes.
The model file names no subsystems; reactions are grouped by the subsystem or pathway that their identifiers have in BiGG, VMH, KEGG or MetaCyc, so a group may be only a fragment of its pathway.

reaction | equation | compartment | EC | gene rule | PMID
GTP 8,9-hydrolase | H2O + GTP → Formamidopyrimidine nucleoside triphosphate | cytosol | 3.5.4.16 | 1596__SBML_DOT!SBML_DOT__peg_._2529 | -
formamidopyrimidine nucleoside triphosphate amidohydrolase | H2O + Formamidopyrimidine nucleoside triphosphate ⇌ Formate + H+ + 2,5-Diaminopyrimidine nucleoside triphosphate | cytosol | 3.5.4.16 | 1596__SBML_DOT!SBML_DOT__peg_._2529 | -
2,5-Diaminopyrimidine nucleoside triphosphate mutase | 2,5-Diaminopyrimidine nucleoside triphosphate ⇌ 2,5-Diamino-6-(5'-triphosphoryl-3',4'-trihydroxy-2'-oxopentyl)- amino-4-oxopyrimidine | cytosol | 3.5.4.16 | 1596__SBML_DOT!SBML_DOT__peg_._2529 | -
2-Amino-4-hydroxy-6-(erythro-1,2,3-trihydroxypropyl) dihydropteridine triphosphate hydrolase | 2,5-Diamino-6-(5'-triphosphoryl-3',4'-trihydroxy-2'-oxopentyl)- amino-4-oxopyrimidine → H2O + 7,8-Dihydroneopterin 3'-triphosphate | cytosol | 3.5.4.16 | 1596__SBML_DOT!SBML_DOT__peg_._2529 | -
7,8-dihydropteroate:L-glutamate ligase (ADP-forming) | ATP + L-Glutamate + Dihydropteroate → ADP + Phosphate + H+ + Dihydrofolate | cytosol | 6.3.2.12, 6.3.2.17 | 1596__SBML_DOT!SBML_DOT__peg_._878 and 1596__SBML_DOT!SBML_DOT__peg_._878 | -
Tetrahydrofolate:L-glutamate gamma-ligase (ADP-forming) | ATP + L-Glutamate + Tetrahydrofolate → ADP + Phosphate + H+ + THF-L-glutamate | cytosol | 6.3.2.17 | 1596__SBML_DOT!SBML_DOT__peg_._878 and 1596__SBML_DOT!SBML_DOT__peg_._878 | -

Subsystem: Folate biosynthesis